# Cardiolipin Biosynthesis CL(8:0/18:0/19:0/25:0) (SMP0319812)

Organism: Mus musculus
Category: Metabolite Pathway / Metabolic

## Summary
Cardiolipin (CL) is an important component of the inner mitochondrial membrane where it constitutes about 20% of the total lipid composition. It is essential for the optimal function of numerous enzymes that are involved in mitochondrial energy metabolism (Wikipedia). Cardiolipin biosynthesis occurs mainly in the mitochondria, but there also exists an alternative synthesis route for CDP-diacylglycerol that takes place in the endoplasmic reticulum. This second route may supplement this pathway. All membrane-localized enzymes are coloured dark green in the image. First, dihydroxyacetone phosphate (or glycerone phosphate) from glycolysis is used by the cytosolic enzyme glycerol-3-phosphate dehydrogenase [NAD(+)] to synthesize sn-glycerol 3-phosphate. Second, the mitochondrial outer membrane enzyme glycerol-3-phosphate acyltransferase esterifies an acyl-group to the sn-1 position of sn-glycerol 3-phosphate to form 1-acyl-sn-glycerol 3-phosphate (lysophosphatidic acid or LPA). Third, the enzyme 1-acyl-sn-glycerol-3-phosphate acyltransferase converts LPA into phosphatidic acid (PA or 1,2-diacyl-sn-glycerol 3-phosphate) by esterifying an acyl-group to the sn-2 position of the glycerol backbone. PA is then transferred to the inner mitochondrial membrane to continue cardiolipin synthesis. Fourth, magnesium-dependent phosphatidate cytidylyltransferase catalyzes the conversion of PA into CDP-diacylglycerol. Fifth, CDP-diacylglycerol--glycerol-3-phosphate 3-phosphatidyltransferase synthesizes phosphatidylglycerophosphate (PGP). Sixth, phosphatidylglycerophosphatase and protein-tyrosine phosphatase dephosphorylates PGP to form phosphatidylglycerol (PG). Last, cardiolipin synthase catalyzes the synthesis of cardiolipin by transferring a phosphatidyl group from a second CDP-diacylglycerol to PG. It requires a divalent metal cation cofactor.

## References
PMID 3027100, PMID 3755721, PMID 3015943, PMID 1721057, PMID 16682971, PMID 16141072